A KEGG organism pathway
Organism: Gracilinanus agilis (agile gracile opossum) (Eukaryotes > Animals > Mammals > Didelphimorphia) (part 1 of 2)
Projected from a reference pathway through KEGG orthologs, so not all of it need apply to this organism.

Reaction sequence 1
1) Acetyl-[acyl-carrier protein] + Malonyl-[acyl-carrier protein] => Acetoacetyl-[acp]. Acetyl-[acyl-carrier protein] + Malonyl-[acyl-carrier protein] <=> Acetoacetyl-[acp] + CO2 + Acyl-carrier protein (R04355, EC 2.3.1.179, 2.3.1.85). Catalysed by fatty acid synthase, animal type: FASN (123247142); 3-oxoacyl-[acyl-carrier-protein] synthase II: OXSM (123248906).
2) Acetoacetyl-[acp] => (3R)-3-Hydroxybutanoyl-[acyl-carrier protein]. (3R)-3-Hydroxybutanoyl-[acyl-carrier protein] + NADP+ <=> Acetoacetyl-[acp] + NADPH + H+ (R04533, EC 2.3.1.85, 1.1.1.-). Catalysed by fatty acid synthase, animal type: FASN; carbonyl reductase 4 / 3-oxoacyl-[acyl-carrier protein] reductase beta subunit: CBR4 (123251035).
3) (3R)-3-Hydroxybutanoyl-[acyl-carrier protein] => But-2-enoyl-[acyl-carrier protein]. (3R)-3-Hydroxybutanoyl-[acyl-carrier protein] <=> But-2-enoyl-[acyl-carrier protein] + H2O (R04428, EC 2.3.1.85, 4.2.1.-). Catalysed by fatty acid synthase, animal type: FASN; 3-hydroxyacyl-thioester dehydratase, animal type: HTD2 (123230662).
4) But-2-enoyl-[acyl-carrier protein] => Butyryl-[acp]. Butyryl-[acp] + NADP+ <=> But-2-enoyl-[acyl-carrier protein] + NADPH + H+ (R04430, EC 2.3.1.85, 1.3.1.-). Catalysed by fatty acid synthase, animal type: FASN; mitochondrial enoyl-[acyl-carrier protein] reductase / trans-2-enoyl-CoA reductase: MECR (123240411).
5) Butyryl-[acp] + Malonyl-[acyl-carrier protein] => 3-Oxohexanoyl-[acp]. Butyryl-[acp] + Malonyl-[acyl-carrier protein] <=> 3-Oxohexanoyl-[acp] + CO2 + Acyl-carrier protein (R04952, EC 2.3.1.179, 2.3.1.85). Catalysed by fatty acid synthase, animal type: FASN; 3-oxoacyl-[acyl-carrier-protein] synthase II: OXSM.
6) 3-Oxohexanoyl-[acp] => (3R)-3-Hydroxyhexanoyl-[acyl-carrier protein]. (3R)-3-Hydroxyhexanoyl-[acyl-carrier protein] + NADP+ <=> 3-Oxohexanoyl-[acp] + NADPH + H+ (R04953, EC 2.3.1.85, 1.1.1.-). Catalysed by fatty acid synthase, animal type: FASN; carbonyl reductase 4 / 3-oxoacyl-[acyl-carrier protein] reductase beta subunit: CBR4.
7) (3R)-3-Hydroxyhexanoyl-[acyl-carrier protein] => trans-Hex-2-enoyl-[acp]. (3R)-3-Hydroxyhexanoyl-[acyl-carrier protein] <=> trans-Hex-2-enoyl-[acp] + H2O (R04954, EC 2.3.1.85, 4.2.1.-). Catalysed by fatty acid synthase, animal type: FASN; 3-hydroxyacyl-thioester dehydratase, animal type: HTD2.
8) trans-Hex-2-enoyl-[acp] => Hexanoyl-[acp]. Hexanoyl-[acp] + NADP+ <=> trans-Hex-2-enoyl-[acp] + NADPH + H+ (R04956, EC 2.3.1.85, 1.3.1.-). Catalysed by fatty acid synthase, animal type: FASN; mitochondrial enoyl-[acyl-carrier protein] reductase / trans-2-enoyl-CoA reductase: MECR.
9) Hexanoyl-[acp] + Malonyl-[acyl-carrier protein] => 3-Oxooctanoyl-[acp]. Hexanoyl-[acp] + Malonyl-[acyl-carrier protein] <=> 3-Oxooctanoyl-[acp] + CO2 + Acyl-carrier protein (R04957, EC 2.3.1.179, 2.3.1.85). Catalysed by fatty acid synthase, animal type: FASN; 3-oxoacyl-[acyl-carrier-protein] synthase II: OXSM.
10) 3-Oxooctanoyl-[acp] => (3R)-3-Hydroxyoctanoyl-[acyl-carrier protein]. (3R)-3-Hydroxyoctanoyl-[acyl-carrier protein] + NADP+ <=> 3-Oxooctanoyl-[acp] + NADPH + H+ (R04536, EC 2.3.1.85, 1.1.1.-). Catalysed by fatty acid synthase, animal type: FASN; carbonyl reductase 4 / 3-oxoacyl-[acyl-carrier protein] reductase beta subunit: CBR4.
11) (3R)-3-Hydroxyoctanoyl-[acyl-carrier protein] => trans-Oct-2-enoyl-[acp]. (3R)-3-Hydroxyoctanoyl-[acyl-carrier protein] <=> trans-Oct-2-enoyl-[acp] + H2O (R04537, EC 2.3.1.85, 4.2.1.-). Catalysed by fatty acid synthase, animal type: FASN; 3-hydroxyacyl-thioester dehydratase, animal type: HTD2.
12) trans-Oct-2-enoyl-[acp] => Octanoyl-[acp]. Octanoyl-[acp] + NADP+ <=> trans-Oct-2-enoyl-[acp] + NADPH + H+ (R04959, EC 2.3.1.85, 1.3.1.-). Catalysed by fatty acid synthase, animal type: FASN; mitochondrial enoyl-[acyl-carrier protein] reductase / trans-2-enoyl-CoA reductase: MECR.
13) Octanoyl-[acp] + Malonyl-[acyl-carrier protein] => 3-Oxodecanoyl-[acp]. Octanoyl-[acp] + Malonyl-[acyl-carrier protein] <=> 3-Oxodecanoyl-[acp] + CO2 + Acyl-carrier protein (R04960, EC 2.3.1.179, 2.3.1.85). Catalysed by fatty acid synthase, animal type: FASN; 3-oxoacyl-[acyl-carrier-protein] synthase II: OXSM.
14) 3-Oxodecanoyl-[acp] => (3R)-3-Hydroxydecanoyl-[acyl-carrier protein]. (3R)-3-Hydroxydecanoyl-[acyl-carrier protein] + NADP+ <=> 3-Oxodecanoyl-[acp] + NADPH (R04534, EC 2.3.1.85, 1.1.1.-). Catalysed by fatty acid synthase, animal type: FASN; carbonyl reductase 4 / 3-oxoacyl-[acyl-carrier protein] reductase beta subunit: CBR4.
15) (3R)-3-Hydroxydecanoyl-[acyl-carrier protein] => trans-Dec-2-enoyl-[acp]. (3R)-3-Hydroxydecanoyl-[acyl-carrier protein] <=> trans-Dec-2-enoyl-[acp] + H2O (R04535, EC 2.3.1.85, 4.2.1.-). Catalysed by fatty acid synthase, animal type: FASN; 3-hydroxyacyl-thioester dehydratase, animal type: HTD2.
16) trans-Dec-2-enoyl-[acp] => Decanoyl-[acp]. Decanoyl-[acp] + NADP+ <=> trans-Dec-2-enoyl-[acp] + NADPH + H+ (R04962, EC 2.3.1.85, 1.3.1.-). Catalysed by fatty acid synthase, animal type: FASN; mitochondrial enoyl-[acyl-carrier protein] reductase / trans-2-enoyl-CoA reductase: MECR.
17) Decanoyl-[acp] + Malonyl-[acyl-carrier protein] => 3-Oxododecanoyl-[acp]. Decanoyl-[acp] + Malonyl-[acyl-carrier protein] <=> 3-Oxododecanoyl-[acp] + CO2 + Acyl-carrier protein (R04963, EC 2.3.1.179, 2.3.1.85). Catalysed by fatty acid synthase, animal type: FASN; 3-oxoacyl-[acyl-carrier-protein] synthase II: OXSM.
18) 3-Oxododecanoyl-[acp] => (3R)-3-Hydroxydodecanoyl-[acyl-carrier protein]. (3R)-3-Hydroxydodecanoyl-[acyl-carrier protein] + NADP+ <=> 3-Oxododecanoyl-[acp] + NADPH + H+ (R04964, EC 2.3.1.85, 1.1.1.-). Catalysed by fatty acid synthase, animal type: FASN; carbonyl reductase 4 / 3-oxoacyl-[acyl-carrier protein] reductase beta subunit: CBR4.
19) (3R)-3-Hydroxydodecanoyl-[acyl-carrier protein] => trans-Dodec-2-enoyl-[acp]. (3R)-3-Hydroxydodecanoyl-[acyl-carrier protein] <=> trans-Dodec-2-enoyl-[acp] + H2O (R04965, EC 2.3.1.85, 4.2.1.-). Catalysed by fatty acid synthase, animal type: FASN; 3-hydroxyacyl-thioester dehydratase, animal type: HTD2.
20) trans-Dodec-2-enoyl-[acp] => Dodecanoyl-[acyl-carrier protein]. Dodecanoyl-[acyl-carrier protein] + NADP+ <=> trans-Dodec-2-enoyl-[acp] + NADPH + H+ (R04725, EC 2.3.1.85, 1.3.1.-). Catalysed by fatty acid synthase, animal type: FASN; mitochondrial enoyl-[acyl-carrier protein] reductase / trans-2-enoyl-CoA reductase: MECR.
21) Dodecanoyl-[acyl-carrier protein] + Malonyl-[acyl-carrier protein] => 3-Oxotetradecanoyl-[acp]. Dodecanoyl-[acyl-carrier protein] + Malonyl-[acyl-carrier protein] <=> 3-Oxotetradecanoyl-[acp] + CO2 + Acyl-carrier protein (R04726, EC 2.3.1.179, 2.3.1.85). Catalysed by fatty acid synthase, animal type: FASN; 3-oxoacyl-[acyl-carrier-protein] synthase II: OXSM.
22) 3-Oxotetradecanoyl-[acp] => (3R)-3-Hydroxytetradecanoyl-[acyl-carrier protein]. (3R)-3-Hydroxytetradecanoyl-[acyl-carrier protein] + NADP+ <=> 3-Oxotetradecanoyl-[acp] + NADPH + H+ (R04566, EC 2.3.1.85, 1.1.1.-). Catalysed by fatty acid synthase, animal type: FASN; carbonyl reductase 4 / 3-oxoacyl-[acyl-carrier protein] reductase beta subunit: CBR4.
23) (3R)-3-Hydroxytetradecanoyl-[acyl-carrier protein] => trans-Tetradec-2-enoyl-[acp]. (3R)-3-Hydroxytetradecanoyl-[acyl-carrier protein] <=> trans-Tetradec-2-enoyl-[acp] + H2O (R04568, EC 2.3.1.85, 4.2.1.-). Catalysed by fatty acid synthase, animal type: FASN; 3-hydroxyacyl-thioester dehydratase, animal type: HTD2.
24) trans-Tetradec-2-enoyl-[acp] => Tetradecanoyl-[acp]. Tetradecanoyl-[acp] + NADP+ <=> trans-Tetradec-2-enoyl-[acp] + NADPH + H+ (R04967, EC 2.3.1.85, 1.3.1.-). Catalysed by fatty acid synthase, animal type: FASN; mitochondrial enoyl-[acyl-carrier protein] reductase / trans-2-enoyl-CoA reductase: MECR.
25) Tetradecanoyl-[acp] + Malonyl-[acyl-carrier protein] => 3-Oxohexadecanoyl-[acp]. Tetradecanoyl-[acp] + Malonyl-[acyl-carrier protein] <=> 3-Oxohexadecanoyl-[acp] + CO2 + Acyl-carrier protein (R04968, EC 2.3.1.179, 2.3.1.85). Catalysed by fatty acid synthase, animal type: FASN; 3-oxoacyl-[acyl-carrier-protein] synthase II: OXSM.
26) 3-Oxohexadecanoyl-[acp] => (3R)-3-Hydroxypalmitoyl-[acyl-carrier protein]. (3R)-3-Hydroxypalmitoyl-[acyl-carrier protein] + NADP+ <=> 3-Oxohexadecanoyl-[acp] + NADPH + H+ (R04543, EC 2.3.1.85, 1.1.1.-). Catalysed by fatty acid synthase, animal type: FASN; carbonyl reductase 4 / 3-oxoacyl-[acyl-carrier protein] reductase beta subunit: CBR4.
27) (3R)-3-Hydroxypalmitoyl-[acyl-carrier protein] => trans-Hexadec-2-enoyl-[acp]. (3R)-3-Hydroxypalmitoyl-[acyl-carrier protein] <=> trans-Hexadec-2-enoyl-[acp] + H2O (R04544, EC 2.3.1.85, 4.2.1.-). Catalysed by fatty acid synthase, animal type: FASN; 3-hydroxyacyl-thioester dehydratase, animal type: HTD2.
28) trans-Hexadec-2-enoyl-[acp] => Hexadecanoyl-[acp]. Hexadecanoyl-[acp] + NADP+ <=> trans-Hexadec-2-enoyl-[acp] + NADPH + H+ (R04970, EC 2.3.1.85, 1.3.1.-). Catalysed by fatty acid synthase, animal type: FASN; mitochondrial enoyl-[acyl-carrier protein] reductase / trans-2-enoyl-CoA reductase: MECR.

Reaction sequence 2
1) Palmitoyl-CoA => trans-Hexadec-2-enoyl-CoA. Palmitoyl-CoA + FAD <=> trans-Hexadec-2-enoyl-CoA + FADH2 (R01279, EC 1.3.3.6, 1.3.8.7, 1.3.8.8, 1.3.8.9). Catalysed by acyl-CoA oxidase: ACOX1 (123245493), ACOX3 (123252098); acyl-CoA dehydrogenase: ACADM (123243796); long-chain-acyl-CoA dehydrogenase: ACADL (123242721); very long chain acyl-CoA dehydrogenase: 123242000, ACADVL (123244462).
2) trans-Hexadec-2-enoyl-CoA <=> (S)-3-Hydroxyhexadecanoyl-CoA. (S)-3-Hydroxyhexadecanoyl-CoA <=> trans-Hexadec-2-enoyl-CoA + H2O (R04738, EC 4.2.1.17). Catalysed by enoyl-CoA hydratase: 123231371, ECHS1 (123236474); enoyl-CoA hydratase / 3-hydroxyacyl-CoA dehydrogenase / 3,2-trans-enoyl-CoA isomerase: EHHADH (123244682); enoyl-CoA hydratase / long-chain 3-hydroxyacyl-CoA dehydrogenase: HADHA (123237091).
3) (S)-3-Hydroxyhexadecanoyl-CoA <=> 3-Oxopalmitoyl-CoA. (S)-3-Hydroxyhexadecanoyl-CoA + NAD+ <=> 3-Oxopalmitoyl-CoA + NADH + H+ (R04737, EC 1.1.1.211, 1.1.1.35). Catalysed by 3-hydroxyacyl-CoA dehydrogenase: HADH (123252249); enoyl-CoA hydratase / 3-hydroxyacyl-CoA dehydrogenase / 3,2-trans-enoyl-CoA isomerase: EHHADH; enoyl-CoA hydratase / long-chain 3-hydroxyacyl-CoA dehydrogenase: HADHA.
4) 3-Oxopalmitoyl-CoA <=> Tetradecanoyl-CoA + Acetyl-CoA. Tetradecanoyl-CoA + Acetyl-CoA <=> CoA + 3-Oxopalmitoyl-CoA (R03991, EC 2.3.1.16). Catalysed by acetyl-CoA acyltransferase 2: ACAA2 (123252209); acetyl-CoA acyltransferase: HADHB (123237090); acetyl-CoA acyltransferase 1: ACAA1 (123243606).
5) Tetradecanoyl-CoA => trans-Tetradec-2-enoyl-CoA. Tetradecanoyl-CoA + FAD <=> trans-Tetradec-2-enoyl-CoA + FADH2 (R03990, EC 1.3.3.6, 1.3.8.7, 1.3.8.8, 1.3.8.9). Catalysed by acyl-CoA oxidase: ACOX1, ACOX3; acyl-CoA dehydrogenase: ACADM; long-chain-acyl-CoA dehydrogenase: ACADL; very long chain acyl-CoA dehydrogenase: 123242000, ACADVL.
6) trans-Tetradec-2-enoyl-CoA <=> (S)-3-Hydroxytetradecanoyl-CoA. (S)-3-Hydroxytetradecanoyl-CoA <=> trans-Tetradec-2-enoyl-CoA + H2O (R04740, EC 4.2.1.17). Catalysed by enoyl-CoA hydratase: 123231371, ECHS1; enoyl-CoA hydratase / 3-hydroxyacyl-CoA dehydrogenase / 3,2-trans-enoyl-CoA isomerase: EHHADH; enoyl-CoA hydratase / long-chain 3-hydroxyacyl-CoA dehydrogenase: HADHA.
7) (S)-3-Hydroxytetradecanoyl-CoA <=> 3-Oxotetradecanoyl-CoA. (S)-3-Hydroxytetradecanoyl-CoA + NAD+ <=> 3-Oxotetradecanoyl-CoA + NADH (R04739, EC 1.1.1.211, 1.1.1.35). Catalysed by 3-hydroxyacyl-CoA dehydrogenase: HADH; enoyl-CoA hydratase / 3-hydroxyacyl-CoA dehydrogenase / 3,2-trans-enoyl-CoA isomerase: EHHADH; enoyl-CoA hydratase / long-chain 3-hydroxyacyl-CoA dehydrogenase: HADHA.
8) 3-Oxotetradecanoyl-CoA <=> Lauroyl-CoA + Acetyl-CoA. Lauroyl-CoA + Acetyl-CoA <=> CoA + 3-Oxotetradecanoyl-CoA (R03858, EC 2.3.1.16). Catalysed by acetyl-CoA acyltransferase 2: ACAA2; acetyl-CoA acyltransferase: HADHB; acetyl-CoA acyltransferase 1: ACAA1.
9) Lauroyl-CoA => 2-trans-Dodecenoyl-CoA. Lauroyl-CoA + FAD <=> 2-trans-Dodecenoyl-CoA + FADH2 (R03857, EC 1.3.3.6, 1.3.8.7, 1.3.8.8). Catalysed by acyl-CoA oxidase: ACOX1, ACOX3; acyl-CoA dehydrogenase: ACADM; long-chain-acyl-CoA dehydrogenase: ACADL.
10) 2-trans-Dodecenoyl-CoA <=> (S)-3-Hydroxydodecanoyl-CoA. (S)-3-Hydroxydodecanoyl-CoA <=> 2-trans-Dodecenoyl-CoA + H2O (R04170, EC 4.2.1.17). Catalysed by enoyl-CoA hydratase: 123231371, ECHS1; enoyl-CoA hydratase / 3-hydroxyacyl-CoA dehydrogenase / 3,2-trans-enoyl-CoA isomerase: EHHADH; enoyl-CoA hydratase / long-chain 3-hydroxyacyl-CoA dehydrogenase: HADHA.
11) (S)-3-Hydroxydodecanoyl-CoA <=> 3-Oxododecanoyl-CoA. (S)-3-Hydroxydodecanoyl-CoA + NAD+ <=> 3-Oxododecanoyl-CoA + NADH + H+ (R04741, EC 1.1.1.211, 1.1.1.35). Catalysed by 3-hydroxyacyl-CoA dehydrogenase: HADH; enoyl-CoA hydratase / 3-hydroxyacyl-CoA dehydrogenase / 3,2-trans-enoyl-CoA isomerase: EHHADH; enoyl-CoA hydratase / long-chain 3-hydroxyacyl-CoA dehydrogenase: HADHA.
12) 3-Oxododecanoyl-CoA <=> Decanoyl-CoA + Acetyl-CoA. Decanoyl-CoA + Acetyl-CoA <=> CoA + 3-Oxododecanoyl-CoA (R04742, EC 2.3.1.16). Catalysed by acetyl-CoA acyltransferase 2: ACAA2; acetyl-CoA acyltransferase: HADHB; acetyl-CoA acyltransferase 1: ACAA1.
13) Decanoyl-CoA => trans-Dec-2-enoyl-CoA. Decanoyl-CoA + FAD <=> trans-Dec-2-enoyl-CoA + FADH2 (R04754, EC 1.3.3.6, 1.3.8.7, 1.3.8.8). Catalysed by acyl-CoA oxidase: ACOX1, ACOX3; acyl-CoA dehydrogenase: ACADM; long-chain-acyl-CoA dehydrogenase: ACADL.
14) trans-Dec-2-enoyl-CoA <=> (S)-Hydroxydecanoyl-CoA. (S)-Hydroxydecanoyl-CoA <=> trans-Dec-2-enoyl-CoA + H2O (R04744, EC 4.2.1.17). Catalysed by enoyl-CoA hydratase: 123231371, ECHS1; enoyl-CoA hydratase / 3-hydroxyacyl-CoA dehydrogenase / 3,2-trans-enoyl-CoA isomerase: EHHADH; enoyl-CoA hydratase / long-chain 3-hydroxyacyl-CoA dehydrogenase: HADHA.
15) (S)-Hydroxydecanoyl-CoA <=> 3-Oxodecanoyl-CoA. (S)-Hydroxydecanoyl-CoA + NAD+ <=> 3-Oxodecanoyl-CoA + NADH + H+ (R04743, EC 1.1.1.211, 1.1.1.35). Catalysed by 3-hydroxyacyl-CoA dehydrogenase: HADH; enoyl-CoA hydratase / 3-hydroxyacyl-CoA dehydrogenase / 3,2-trans-enoyl-CoA isomerase: EHHADH; enoyl-CoA hydratase / long-chain 3-hydroxyacyl-CoA dehydrogenase: HADHA.
16) 3-Oxodecanoyl-CoA <=> Octanoyl-CoA + Acetyl-CoA. Octanoyl-CoA + Acetyl-CoA <=> CoA + 3-Oxodecanoyl-CoA (R03778, EC 2.3.1.16). Catalysed by acetyl-CoA acyltransferase 2: ACAA2; acetyl-CoA acyltransferase: HADHB; acetyl-CoA acyltransferase 1: ACAA1.
17) Octanoyl-CoA => trans-Oct-2-enoyl-CoA. Octanoyl-CoA + FAD <=> trans-Oct-2-enoyl-CoA + FADH2 (R03777, EC 1.3.3.6, 1.3.8.7, 1.3.8.8). Catalysed by acyl-CoA oxidase: ACOX1, ACOX3; acyl-CoA dehydrogenase: ACADM; long-chain-acyl-CoA dehydrogenase: ACADL.
18) trans-Oct-2-enoyl-CoA <=> (S)-3-Hydroxyoctanoyl-CoA. (S)-3-Hydroxyoctanoyl-CoA <=> trans-Oct-2-enoyl-CoA + H2O (R04746, EC 4.2.1.17). Catalysed by enoyl-CoA hydratase: 123231371, ECHS1; enoyl-CoA hydratase / 3-hydroxyacyl-CoA dehydrogenase / 3,2-trans-enoyl-CoA isomerase: EHHADH; enoyl-CoA hydratase / long-chain 3-hydroxyacyl-CoA dehydrogenase: HADHA.
19) (S)-3-Hydroxyoctanoyl-CoA <=> 3-Oxooctanoyl-CoA. (S)-3-Hydroxyoctanoyl-CoA + NAD+ <=> 3-Oxooctanoyl-CoA + NADH + H+ (R04745, EC 1.1.1.211, 1.1.1.35). Catalysed by 3-hydroxyacyl-CoA dehydrogenase: HADH; enoyl-CoA hydratase / 3-hydroxyacyl-CoA dehydrogenase / 3,2-trans-enoyl-CoA isomerase: EHHADH; enoyl-CoA hydratase / long-chain 3-hydroxyacyl-CoA dehydrogenase: HADHA.
20) 3-Oxooctanoyl-CoA <=> Hexanoyl-CoA + Acetyl-CoA. Hexanoyl-CoA + Acetyl-CoA <=> CoA + 3-Oxooctanoyl-CoA (R04747, EC 2.3.1.16). Catalysed by acetyl-CoA acyltransferase 2: ACAA2; acetyl-CoA acyltransferase: HADHB; acetyl-CoA acyltransferase 1: ACAA1.
21) Hexanoyl-CoA => trans-Hex-2-enoyl-CoA. Hexanoyl-CoA + FAD <=> trans-Hex-2-enoyl-CoA + FADH2 (R04751, EC 1.3.3.6, 1.3.8.1, 1.3.8.5, 1.3.8.7, 1.3.8.8). Catalysed by acyl-CoA oxidase: ACOX1, ACOX3; butyryl-CoA dehydrogenase: ACADS (123245179); acyl-CoA dehydrogenase: ACADM; long-chain-acyl-CoA dehydrogenase: ACADL; short-chain 2-methylacyl-CoA dehydrogenase: ACADSB (123238205).
22) trans-Hex-2-enoyl-CoA <=> (S)-Hydroxyhexanoyl-CoA. (S)-Hydroxyhexanoyl-CoA <=> trans-Hex-2-enoyl-CoA + H2O (R04749, EC 4.2.1.17). Catalysed by enoyl-CoA hydratase: 123231371, ECHS1; enoyl-CoA hydratase / 3-hydroxyacyl-CoA dehydrogenase / 3,2-trans-enoyl-CoA isomerase: EHHADH; enoyl-CoA hydratase / long-chain 3-hydroxyacyl-CoA dehydrogenase: HADHA.

This pathway is Fatty acid metabolism - Gracilinanus agilis (agile gracile opossum).
KEGG pathway gas01212
Class: Pathway map
